A KEGG organism pathway
Organism: Roseicyclus marinus (Prokaryotes > Bacteria > Alphaproteobacteria > Roseicyclus) (part 3 of 3)
The steps and any description are KEGG's general ones. This genome's genes are matched to them by orthology.

Further reactions:
ADP <=> ATP. ATP + NDP <=> ADP + Nucleoside triphosphate (R00331, EC 2.7.4.6). Catalysed by nucleoside-diphosphate kinase: ndk (MACH21_19020).
L-Glutamate 5-semialdehyde <=> L-Glutamyl 5-phosphate. L-Glutamate 5-semialdehyde + Orthophosphate + NADP+ <=> L-Glutamyl 5-phosphate + NADPH + H+ (R03313, EC 1.2.1.41). Catalysed by glutamate-5-semialdehyde dehydrogenase: proA (MACH21_16080).
N-Acetyl-L-glutamate 5-semialdehyde <=> N-Acetyl-L-glutamate 5-phosphate. N-Acetyl-L-glutamate 5-semialdehyde + Orthophosphate + NADP+ <=> N-Acetyl-L-glutamate 5-phosphate + NADPH + H+ (R03443, EC 1.2.1.38). Catalysed by N-acetyl-gamma-glutamyl-phosphate reductase: argC (MACH21_30650).
L-Ornithine <=> Putrescine. L-Ornithine <=> Putrescine + CO2 (R00670, EC 4.1.1.17). Catalysed by ornithine decarboxylase: MACH21_04770, MACH21_25440.
S-Adenosylmethioninamine + Putrescine <=> Spermidine. S-Adenosylmethioninamine + Putrescine <=> 5'-Methylthioadenosine + Spermidine (R01920, EC 2.5.1.16). Catalysed by spermidine synthase: speE1 (MACH21_14350).
sn-Glycerol 3-phosphate <=> Glycerone phosphate. sn-Glycerol 3-phosphate + NAD+ <=> Glycerone phosphate + NADH + H+ (R00842, EC 1.1.1.94). Catalysed by glycerol-3-phosphate dehydrogenase (NAD(P)+): gpsA_1 (MACH21_00840), gpsA_2 (MACH21_11490).
sn-Glycerol 3-phosphate <=> Glycerone phosphate. sn-Glycerol 3-phosphate + NADP+ <=> Glycerone phosphate + NADPH + H+ (R00844, EC 1.1.1.94). Catalysed by glycerol-3-phosphate dehydrogenase (NAD(P)+): gpsA_1, gpsA_2.
sn-Glycerol 3-phosphate <=> Glycerone phosphate. sn-Glycerol 3-phosphate + FAD <=> Glycerone phosphate + FADH2 (R00848, EC 1.1.5.3). Catalysed by glycerol-3-phosphate dehydrogenase: glpD (MACH21_09970).
sn-Glycerol 3-phosphate <=> 1-Acyl-sn-glycerol 3-phosphate. Acyl phosphate + sn-Glycerol 3-phosphate <=> 1-Acyl-sn-glycerol 3-phosphate + Orthophosphate (R12241, EC 2.3.1.275). Catalysed by acyl phosphate:glycerol-3-phosphate acyltransferase: plsY (MACH21_02220).
D-Ribulose 5-phosphate <=> D-Xylulose 5-phosphate (R01529, EC 5.1.3.1). Catalysed by ribulose-phosphate 3-epimerase: cbbE (MACH21_27610).
2-Polyprenyl-6-methoxyphenol <=> 2-Polyprenyl-6-methoxy-1,4-benzoquinone. 2-Polyprenyl-6-methoxyphenol + Oxygen <=> 2-Polyprenyl-6-methoxy-1,4-benzoquinone + H2O (R08773, EC 1.14.13.-). Catalysed by 2-octaprenyl-6-methoxyphenol hydroxylase: MACH21_02660, MACH21_07870.
2-Polyprenyl-6-methoxy-1,4-benzoquinone <=> 2-Polyprenyl-3-methyl-6-methoxy-1,4-benzoquinone. 2-Polyprenyl-6-methoxy-1,4-benzoquinone + S-Adenosyl-L-methionine <=> 2-Polyprenyl-3-methyl-6-methoxy-1,4-benzoquinone + S-Adenosyl-L-homocysteine (R08774). Catalysed by demethylmenaquinone methyltransferase / 2-methoxy-6-polyprenyl-1,4-benzoquinol methylase: ubiE.
D-Fructose 6-phosphate <=> D-Fructose 1,6-bisphosphate. ATP + D-Fructose 6-phosphate <=> ADP + D-Fructose 1,6-bisphosphate (R00756, EC 2.7.1.11). Catalysed by 6-phosphofructokinase 2: pfkB (MACH21_15630).
D-Fructose 1,6-bisphosphate <=> Glycerone phosphate + D-Glyceraldehyde 3-phosphate (R01068, EC 4.1.2.13). Catalysed by fructose-bisphosphate aldolase, class I: MACH21_12190; fructose-bisphosphate aldolase, class II: MACH21_16980.
D-Glyceraldehyde 3-phosphate <=> Glycerone phosphate (R01015, EC 5.3.1.1). Catalysed by triosephosphate isomerase (TIM): cbbJ (MACH21_13030).
D-Glyceraldehyde 3-phosphate <=> 3-Phospho-D-glyceroyl phosphate. D-Glyceraldehyde 3-phosphate + Orthophosphate + NAD+ <=> 3-Phospho-D-glyceroyl phosphate + NADH + H+ (R01061, EC 1.2.1.12). Catalysed by glyceraldehyde 3-phosphate dehydrogenase (phosphorylating): gapB_1 (MACH21_03440), gapB_2 (MACH21_17800), gapB_3 (MACH21_17900).
D-Glyceraldehyde 3-phosphate + D-Fructose 6-phosphate <=> D-Erythrose 4-phosphate + D-Xylulose 5-phosphate. D-Fructose 6-phosphate + D-Glyceraldehyde 3-phosphate <=> D-Erythrose 4-phosphate + D-Xylulose 5-phosphate (R01067, EC 2.2.1.1). Catalysed by transketolase: tktA (MACH21_18600).
D-Glyceraldehyde 3-phosphate + Sedoheptulose 7-phosphate <=> D-Xylulose 5-phosphate + D-Ribose 5-phosphate. Sedoheptulose 7-phosphate + D-Glyceraldehyde 3-phosphate <=> D-Ribose 5-phosphate + D-Xylulose 5-phosphate (R01641, EC 2.2.1.1). Catalysed by transketolase: tktA.
D-Ribose 5-phosphate <=> 5-Phospho-alpha-D-ribose 1-diphosphate. ATP + D-Ribose 5-phosphate <=> AMP + 5-Phospho-alpha-D-ribose 1-diphosphate (R01049, EC 2.7.6.1). Catalysed by ribose-phosphate pyrophosphokinase: prsA (MACH21_23020).
D-Ribose 5-phosphate <=> D-Ribulose 5-phosphate (R01056, EC 5.3.1.6). Catalysed by ribose 5-phosphate isomerase A: rpiA (MACH21_06760).
D-Glyceraldehyde 3-phosphate + Sedoheptulose 7-phosphate <=> D-Erythrose 4-phosphate + D-Fructose 6-phosphate. Sedoheptulose 7-phosphate + D-Glyceraldehyde 3-phosphate <=> D-Erythrose 4-phosphate + D-Fructose 6-phosphate (R08575, EC 2.2.1.2). Catalysed by transaldolase: tal (MACH21_23220).
D-Fructose 6-phosphate <=> D-Fructose 1,6-bisphosphate. D-Fructose 1,6-bisphosphate + H2O <=> D-Fructose 6-phosphate + Orthophosphate (R00762, EC 3.1.3.11). Catalysed by fructose-1,6-bisphosphatase II / sedoheptulose-1,7-bisphosphatase: MACH21_09470.
L-2-Aminoadipate <=> 2-Oxoadipate. L-2-Aminoadipate + 2-Oxoglutarate <=> 2-Oxoadipate + L-Glutamate (R01939, EC 2.6.1.39). Catalysed by 2-aminoadipate transaminase: MACH21_10620.
2-Oxoadipate <=> Glutaryl-CoA. 2-Oxoadipate + CoA + NAD+ <=> Glutaryl-CoA + CO2 + NADH + H+ (R01933, EC 1.2.1.-). Catalysed by dihydrolipoyl dehydrogenase: lpdA, MACH21_17480; 2-oxoglutarate dehydrogenase E2 component (dihydrolipoamide succinyltransferase): sucB.
Glutaryl-CoA <=> Crotonoyl-CoA. Glutaryl-CoA + Electron-transferring flavoprotein <=> Crotonoyl-CoA + Reduced electron-transferring flavoprotein + CO2 (R02488, EC 1.3.8.6). Catalysed by glutaryl-CoA dehydrogenase: MACH21_21680.
Indole <=> L-Tryptophan. L-Serine + Indole <=> L-Tryptophan + H2O (R00674, EC 4.2.1.20). Catalysed by tryptophan synthase alpha chain: trpA; tryptophan synthase beta chain: trpB.
S-Adenosyl-L-methionine <=> S-Adenosylmethioninamine. S-Adenosyl-L-methionine + H+ <=> S-Adenosylmethioninamine + CO2 (R00178, EC 4.1.1.50). Catalysed by S-adenosylmethionine decarboxylase: MACH21_14360.
Urea-1-carboxylate <=> CO2. Urea-1-carboxylate + H2O <=> 2 CO2 + 2 Ammonia (R00005, EC 3.5.1.54). Catalysed by allophanate hydrolase: MACH21_16840.
Agmatine <=> Putrescine. Agmatine + H2O <=> Putrescine + Urea (R01157, EC 3.5.3.11). Catalysed by agmatinase: MACH21_03180, MACH21_13950.
Propanoyl-CoA <=> (S)-Methylmalonyl-CoA. ATP + Propanoyl-CoA + HCO3- <=> ADP + Orthophosphate + (S)-Methylmalonyl-CoA (R01859, EC 6.4.1.3). Catalysed by propionyl-CoA carboxylase alpha subunit: pccA (MACH21_24520); propionyl-CoA carboxylase beta subunit: pccB (MACH21_24470).
Prephenate <=> 3-(4-Hydroxyphenyl)pyruvate. Prephenate + NAD+ <=> 3-(4-Hydroxyphenyl)pyruvate + CO2 + NADH + H+ (R01728, EC 1.3.1.12). Catalysed by cyclohexadieny/prephenate dehydrogenase: MACH21_23190.
Isocitrate <=> Oxalosuccinate. Isocitrate + NADP+ <=> Oxalosuccinate + NADPH + H+ (R01899, EC 1.1.1.42). Catalysed by isocitrate dehydrogenase: icd (MACH21_04980).
Oxalosuccinate <=> 2-Oxoglutarate. Oxalosuccinate <=> 2-Oxoglutarate + CO2 (R00268, EC 1.1.1.42). Catalysed by isocitrate dehydrogenase: icd.
(S)-Malate <=> Fumarate. (S)-Malate <=> Fumarate + H2O (R01082, EC 4.2.1.2). Catalysed by fumarate hydratase, class II: fumC (MACH21_15140).
alpha-D-Glucose 6-phosphate <=> beta-D-Glucose 6-phosphate (R02739, EC 5.3.1.9). Catalysed by glucose-6-phosphate isomerase: pgi (MACH21_14780).
beta-D-Glucose 6-phosphate <=> D-Glucono-1,5-lactone 6-phosphate. beta-D-Glucose 6-phosphate + NADP+ <=> D-Glucono-1,5-lactone 6-phosphate + NADPH + H+ (R02736, EC 1.1.1.363, 1.1.1.49). Catalysed by glucose-6-phosphate 1-dehydrogenase: zwf (MACH21_14760).
D-Glucono-1,5-lactone 6-phosphate <=> 6-Phospho-D-gluconate. D-Glucono-1,5-lactone 6-phosphate + H2O <=> 6-Phospho-D-gluconate (R02035, EC 3.1.1.31). Catalysed by 6-phosphogluconolactonase: pgl (MACH21_14770).
6-Phospho-D-gluconate <=> D-Ribulose 5-phosphate. 6-Phospho-D-gluconate + NADP+ <=> D-Ribulose 5-phosphate + CO2 + NADPH + H+ (R01528, EC 1.1.1.44). Catalysed by 6-phosphogluconate dehydrogenase: MACH21_29350.
6-Phospho-D-gluconate <=> D-Ribulose 5-phosphate. 6-Phospho-D-gluconate + NAD+ <=> D-Ribulose 5-phosphate + CO2 + NADH + H+ (R10221, EC 1.1.1.343). Catalysed by 6-phosphogluconate dehydrogenase: MACH21_29350.
beta-D-Glucose 6-phosphate <=> D-Glucono-1,5-lactone 6-phosphate. beta-D-Glucose 6-phosphate + NAD+ <=> D-Glucono-1,5-lactone 6-phosphate + NADH + H+ (R10907, EC 1.1.1.363). Catalysed by glucose-6-phosphate 1-dehydrogenase: zwf.
alpha-D-Glucose 6-phosphate <=> beta-D-Fructose 6-phosphate (R02740, EC 5.3.1.9). Catalysed by glucose-6-phosphate isomerase: pgi.
alpha-D-Glucose 6-phosphate <=> D-Fructose 6-phosphate (R13199, EC 5.3.1.9). Catalysed by glucose-6-phosphate isomerase: pgi.
D-Glucose 6-phosphate <=> D-Glucose. ATP + D-Glucose <=> ADP + D-Glucose 6-phosphate (R00299, EC 2.7.1.2). Catalysed by glucokinase: glk (MACH21_14010).
D-Glucose 6-phosphate <=> D-Fructose 6-phosphate (R00771, EC 5.3.1.9). Catalysed by glucose-6-phosphate isomerase: pgi.
1D-myo-Inositol 3-phosphate <=> myo-Inositol. 1D-myo-Inositol 3-phosphate + H2O <=> myo-Inositol + Orthophosphate (R01187, EC 3.1.3.25). Catalysed by myo-inositol-1(or 4)-monophosphatase: MACH21_02450, suhB (MACH21_23260), MACH21_26590.
myo-Inositol <=> 2,4,6/3,5-Pentahydroxycyclohexanone. myo-Inositol + NAD+ <=> 2,4,6/3,5-Pentahydroxycyclohexanone + NADH + H+ (R01183, EC 1.1.1.18). Catalysed by myo-inositol 2-dehydrogenase / D-chiro-inositol 1-dehydrogenase: MACH21_16670, MACH21_16990.
Starch <=> D-Glucose 1-phosphate. Starch + Orthophosphate <=> Amylose + D-Glucose 1-phosphate (R02111, EC 2.4.1.1). Catalysed by glycogen phosphorylase: glgP (MACH21_21910); 4-alpha-glucanotransferase: MACH21_21960.
1-Hydroxy-1,2-dihydrolycopene <=> 3,4-Dihydroanhydrorhodovibrin. 1-Hydroxy-1,2-dihydrolycopene + S-Adenosyl-L-methionine <=> 3,4-Dihydroanhydrorhodovibrin + S-Adenosyl-L-homocysteine (R07527, EC 2.1.1.210). Catalysed by demethylspheroidene O-methyltransferase: crtF.
3,4-Dihydroanhydrorhodovibrin <=> 3',4'-Dihydrorhodovibrin. 3,4-Dihydroanhydrorhodovibrin + H2O <=> 3',4'-Dihydrorhodovibrin (R07528, EC 4.2.1.131). Catalysed by carotenoid 1,2-hydratase: crtC.
3',4'-Dihydrorhodovibrin <=> 3,4,3',4'-Tetrahydrospirilloxanthin. 3',4'-Dihydrorhodovibrin + S-Adenosyl-L-methionine <=> 3,4,3',4'-Tetrahydrospirilloxanthin + S-Adenosyl-L-homocysteine (R07529, EC 2.1.1.210). Catalysed by demethylspheroidene O-methyltransferase: crtF.
Spirilloxanthin <=> 2-Ketospirilloxanthin. Spirilloxanthin + 2 Oxygen + 4 Reduced ferredoxin + 4 H+ <=> 2-Ketospirilloxanthin + 3 H2O + 4 Oxidized ferredoxin (R07525, EC 1.14.15.9). Catalysed by spheroidene monooxygenase: MACH21_33150.
2-Ketospirilloxanthin <=> 2,2'-Diketospirilloxanthin. 2-Ketospirilloxanthin + 2 Oxygen + 4 Reduced ferredoxin + 4 H+ <=> 2,2'-Diketospirilloxanthin + 3 H2O + 4 Oxidized ferredoxin (R07526, EC 1.14.15.9). Catalysed by spheroidene monooxygenase: MACH21_33150.
L-Homoserine <=> O-Succinyl-L-homoserine. Succinyl-CoA + L-Homoserine <=> CoA + O-Succinyl-L-homoserine (R01777, EC 2.3.1.46). Catalysed by homoserine O-succinyltransferase/O-acetyltransferase: metA (MACH21_15800).
O-Succinyl-L-homoserine <=> Succinate + L-Cystathionine. O-Succinyl-L-homoserine + L-Cysteine <=> L-Cystathionine + Succinate (R03260, EC 2.5.1.48). Catalysed by cystathionine gamma-synthase: MACH21_16070.
Succinate <=> Succinyl-CoA. ATP + Succinate + CoA <=> ADP + Orthophosphate + Succinyl-CoA (R00405, EC 6.2.1.5). Catalysed by succinyl-CoA synthetase alpha subunit: sucD (MACH21_05180); succinyl-CoA synthetase beta subunit: sucC_1 (MACH21_05200).
Succinate <=> Fumarate. Quinone + Succinate <=> Hydroquinone + Fumarate (R02164, EC 1.3.5.1). Catalysed by succinate dehydrogenase flavoprotein subunit: sdhA (MACH21_05340); succinate dehydrogenase iron-sulfur subunit: sdhB (MACH21_05360); succinate dehydrogenase cytochrome b subunit: MACH21_05320; succinate dehydrogenase membrane anchor subunit: sdhD (MACH21_05330).
L-Threonine <=> Glycine. L-Threonine <=> Glycine + Acetaldehyde (R00751, EC 4.1.2.48). Catalysed by threonine aldolase: MACH21_22990.
L-Threonine <=> 2-Oxobutanoate. L-Threonine <=> 2-Oxobutanoate + Ammonia (R00996, EC 4.3.1.19). Catalysed by threonine dehydratase: MACH21_06340, MACH21_11970, MACH21_20870, ilvA.
Chlorobactene <=> Hydroxychlorobactene. Chlorobactene + H2O <=> Hydroxychlorobactene (R07543, EC 4.2.1.131). Catalysed by carotenoid 1,2-hydratase: crtC.
Penicillin <=> 6-Aminopenicillanate. Penicillin + H2O <=> Carboxylate + 6-Aminopenicillanate (R02170, EC 3.5.1.11). Catalysed by penicillin G amidase: MACH21_15820.
Fe-coproporphyrin III <=> Coproporphyrin III. Fe-coproporphyrin III + 2 H+ <=> Coproporphyrin III + Fe2+ (R11329, EC 4.99.1.9). Catalysed by protoporphyrin/coproporphyrin ferrochelatase: HemH.
Aminofructose 6-phosphate <=> Iminoerythrose 4-phosphate. Aminofructose 6-phosphate + D-Ribose 5-phosphate <=> Iminoerythrose 4-phosphate + Sedoheptulose 7-phosphate (R06590, EC 2.2.1.1). Catalysed by transketolase: tktA.
AMP <=> ADP. ATP + AMP <=> 2 ADP (R00127, EC 2.7.4.3). Catalysed by adenylate kinase: adk_1 (MACH21_03520), adk_2 (MACH21_28840).
IMP <=> 1-(5'-Phosphoribosyl)-5-formamido-4-imidazolecarboxamide. IMP + H2O <=> 1-(5'-Phosphoribosyl)-5-formamido-4-imidazolecarboxamide (R01127, EC 3.5.4.10). Catalysed by phosphoribosylaminoimidazolecarboxamide formyltransferase / IMP cyclohydrolase: purH (MACH21_02840).
IMP <=> Xanthosine 5'-phosphate. IMP + NAD+ + H2O <=> Xanthosine 5'-phosphate + NADH + H+ (R01130, EC 1.1.1.205). Catalysed by IMP dehydrogenase: guaB (MACH21_15280).
Xanthosine 5'-phosphate <=> Xanthine. Xanthosine 5'-phosphate + Diphosphate <=> Xanthine + 5-Phospho-alpha-D-ribose 1-diphosphate (R02142, EC 2.4.2.22, 2.4.2.8). Catalysed by hypoxanthine phosphoribosyltransferase: hpt (MACH21_12780); xanthine phosphoribosyltransferase: gpt (MACH21_13410).
Xanthosine 5'-phosphate <=> Xanthosine. Xanthosine 5'-phosphate + H2O <=> Xanthosine + Orthophosphate (R02719, EC 3.1.3.5). Catalysed by 5'/3'-nucleotidase: surE (MACH21_24350); 5'-nucleotidase / UDP-sugar diphosphatase: MACH21_09840.
Xanthosine <=> Xanthine. Xanthosine + Orthophosphate <=> Xanthine + alpha-D-Ribose 1-phosphate (R02297, EC 2.4.2.1). Catalysed by purine-nucleoside phosphorylase: deoD (MACH21_04650); purine-nucleoside phosphorylase: MACH21_04640.
Sulfate <=> Adenylyl sulfate. ATP + Sulfate <=> Diphosphate + Adenylyl sulfate (R00529, EC 2.7.7.4). Catalysed by sulfate adenylyltransferase: sopT (MACH21_22760).
N-Acetylornithine <=> L-Ornithine. N-Acetylornithine + H2O <=> Acetate + L-Ornithine (R00669, EC 3.5.1.16). Catalysed by acetylornithine deacetylase: argE (MACH21_22370).
Ethanol <=> Acetaldehyde. Ethanol + NAD+ <=> Acetaldehyde + NADH + H+ (R00754, EC 1.1.1.1). Catalysed by S-(hydroxymethyl)glutathione dehydrogenase / alcohol dehydrogenase: adhI (MACH21_33260).
5-Phosphoribosylamine <=> 5-Phospho-alpha-D-ribose 1-diphosphate. 5-Phosphoribosylamine + Diphosphate + L-Glutamate <=> L-Glutamine + 5-Phospho-alpha-D-ribose 1-diphosphate + H2O (R01072, EC 2.4.2.14). Catalysed by amidophosphoribosyltransferase: purF (MACH21_18540).
L-Leucine <=> 4-Methyl-2-oxopentanoate. L-Leucine + 2-Oxoglutarate <=> 4-Methyl-2-oxopentanoate + L-Glutamate (R01090, EC 2.6.1.42). Catalysed by branched-chain amino acid aminotransferase: ilvE2, ilvE1.
Butanoyl-CoA <=> Crotonoyl-CoA. Butanoyl-CoA + FAD <=> FADH2 + Crotonoyl-CoA (R01175, EC 1.3.8.7). Catalysed by acyl-CoA dehydrogenase: MACH21_08170, caiA (MACH21_31270).
beta-D-Glucose <=> beta-D-Glucose 6-phosphate. ATP + beta-D-Glucose <=> ADP + beta-D-Glucose 6-phosphate (R01600, EC 2.7.1.2). Catalysed by glucokinase: glk.
Apo-[acyl-carrier protein] <=> Acyl-carrier protein. CoA + Apo-[acyl-carrier protein] <=> Adenosine 3',5'-bisphosphate + Acyl-carrier protein (R01625, EC 2.7.8.7). Catalysed by holo-[acyl-carrier protein] synthase: acpS (MACH21_30610).
alpha-D-Glucose <=> alpha-D-Glucose 6-phosphate. ATP + alpha-D-Glucose <=> ADP + alpha-D-Glucose 6-phosphate (R01786, EC 2.7.1.2). Catalysed by glucokinase: glk.
(S)-3-Hydroxybutanoyl-CoA <=> Acetoacetyl-CoA. (S)-3-Hydroxybutanoyl-CoA + NAD+ <=> Acetoacetyl-CoA + NADH + H+ (R01975, EC 1.1.1.35). Catalysed by 3-hydroxyacyl-CoA dehydrogenase / enoyl-CoA hydratase / 3-hydroxybutyryl-CoA epimerase: MACH21_09690.
N-Acetylornithine <=> N-Acetyl-L-glutamate 5-semialdehyde. N-Acetylornithine + 2-Oxoglutarate <=> N-Acetyl-L-glutamate 5-semialdehyde + L-Glutamate (R02283, EC 2.6.1.11). Catalysed by acetylornithine/N-succinyldiaminopimelate aminotransferase: argD (MACH21_23300).
Prunasin <=> Mandelonitrile. Prunasin + H2O <=> Mandelonitrile + D-Glucose (R02558, EC 3.2.1.21). Catalysed by beta-glucosidase: MACH21_14020.
(R,R)-Butane-2,3-diol <=> (R)-Acetoin. (R,R)-Butane-2,3-diol + NAD+ <=> (R)-Acetoin + NADH + H+ (R02946, EC 1.1.1.4). Catalysed by meso-butanediol dehydrogenase / (S,S)-butanediol dehydrogenase / diacetyl reductase: MACH21_07180, MACH21_19250.
Prunasin <=> Amygdalin. Prunasin + D-Glucose <=> Amygdalin + H2O (R02985, EC 3.2.1.21). Catalysed by beta-glucosidase: MACH21_14020.
(S)-3-Hydroxybutanoyl-CoA <=> Crotonoyl-CoA. (S)-3-Hydroxybutanoyl-CoA <=> Crotonoyl-CoA + H2O (R03026, EC 4.2.1.150, 4.2.1.17). Catalysed by short-chain-enoyl-CoA hydratase: MACH21_01830, MACH21_34070; 3-hydroxyacyl-CoA dehydrogenase / enoyl-CoA hydratase / 3-hydroxybutyryl-CoA epimerase: MACH21_09690.
(S)-2-Methylbutanoyl-CoA <=> 2-Methylbut-2-enoyl-CoA. (S)-2-Methylbutanoyl-CoA + Acceptor <=> 2-Methylbut-2-enoyl-CoA + Reduced acceptor (R03172, EC 1.3.8.7). Catalysed by acyl-CoA dehydrogenase: MACH21_08170, caiA.
(S,S)-Butane-2,3-diol <=> (S)-Acetoin. (S,S)-Butane-2,3-diol + NAD+ <=> (S)-Acetoin + NADH + H+ (R03707, EC 1.1.1.76). Catalysed by meso-butanediol dehydrogenase / (S,S)-butanediol dehydrogenase / diacetyl reductase: MACH21_07180, MACH21_19250.
5-Phosphoribosylamine <=> 5'-Phosphoribosylglycinamide. ATP + 5-Phosphoribosylamine + Glycine <=> ADP + Orthophosphate + 5'-Phosphoribosylglycinamide (R04144, EC 6.3.4.13). Catalysed by phosphoribosylamine---glycine ligase: PurD (MACH21_22480).
5'-Phosphoribosylglycinamide <=> 5'-Phosphoribosyl-N-formylglycinamide. 10-Formyltetrahydrofolate + 5'-Phosphoribosylglycinamide <=> Tetrahydrofolate + 5'-Phosphoribosyl-N-formylglycinamide (R04325, EC 2.1.2.2). Catalysed by phosphoribosylglycinamide formyltransferase 1: purN (MACH21_18610).
5'-Phosphoribosyl-N-formylglycinamide <=> 2-(Formamido)-N1-(5'-phosphoribosyl)acetamidine. ATP + 5'-Phosphoribosyl-N-formylglycinamide + L-Glutamine + H2O <=> ADP + Orthophosphate + 2-(Formamido)-N1-(5'-phosphoribosyl)acetamidine + L-Glutamate (R04463, EC 6.3.5.3). Catalysed by phosphoribosylformylglycinamidine synthase subunit PurS: purS (MACH21_17690); phosphoribosylformylglycinamidine synthase subunit PurQ / glutaminase: purQ; phosphoribosylformylglycinamidine synthase subunit PurL: purL (MACH21_16470).
2-(Formamido)-N1-(5'-phosphoribosyl)acetamidine <=> Aminoimidazole ribotide. ATP + 2-(Formamido)-N1-(5'-phosphoribosyl)acetamidine <=> ADP + Orthophosphate + Aminoimidazole ribotide (R04208, EC 6.3.3.1). Catalysed by phosphoribosylformylglycinamidine cyclo-ligase: purM (MACH21_18620).
Aminoimidazole ribotide <=> 5-Carboxyamino-1-(5-phospho-D-ribosyl)imidazole. ATP + Aminoimidazole ribotide + HCO3- <=> ADP + Orthophosphate + 5-Carboxyamino-1-(5-phospho-D-ribosyl)imidazole (R07404, EC 6.3.4.18). Catalysed by 5-(carboxyamino)imidazole ribonucleotide synthase: purK (MACH21_22860).
5-Carboxyamino-1-(5-phospho-D-ribosyl)imidazole <=> 1-(5-Phospho-D-ribosyl)-5-amino-4-imidazolecarboxylate (R07405, EC 5.4.99.18). Catalysed by 5-(carboxyamino)imidazole ribonucleotide mutase: purE (MACH21_22850).
1-(5-Phospho-D-ribosyl)-5-amino-4-imidazolecarboxylate <=> 1-(5'-Phosphoribosyl)-5-amino-4-(N-succinocarboxamide)-imidazole. ATP + 1-(5-Phospho-D-ribosyl)-5-amino-4-imidazolecarboxylate + L-Aspartate <=> ADP + Orthophosphate + 1-(5'-Phosphoribosyl)-5-amino-4-(N-succinocarboxamide)-imidazole (R04591, EC 6.3.2.6). Catalysed by phosphoribosylaminoimidazole-succinocarboxamide synthase: purC (MACH21_17700).
1-(5'-Phosphoribosyl)-5-amino-4-(N-succinocarboxamide)-imidazole <=> 1-(5'-Phosphoribosyl)-5-amino-4-imidazolecarboxamide. 1-(5'-Phosphoribosyl)-5-amino-4-(N-succinocarboxamide)-imidazole <=> Fumarate + 1-(5'-Phosphoribosyl)-5-amino-4-imidazolecarboxamide (R04559, EC 4.3.2.2). Catalysed by adenylosuccinate lyase: purB (MACH21_12830).
1-(5'-Phosphoribosyl)-5-amino-4-imidazolecarboxamide <=> 1-(5'-Phosphoribosyl)-5-formamido-4-imidazolecarboxamide. 10-Formyltetrahydrofolate + 1-(5'-Phosphoribosyl)-5-amino-4-imidazolecarboxamide <=> Tetrahydrofolate + 1-(5'-Phosphoribosyl)-5-formamido-4-imidazolecarboxamide (R04560, EC 2.1.2.3). Catalysed by phosphoribosylaminoimidazolecarboxamide formyltransferase / IMP cyclohydrolase: purH.
(2S,3S)-3-Hydroxy-2-methylbutanoyl-CoA <=> 2-Methylacetoacetyl-CoA. (2S,3S)-3-Hydroxy-2-methylbutanoyl-CoA + NAD+ <=> 2-Methylacetoacetyl-CoA + NADH + H+ (R04203, EC 1.1.1.35). Catalysed by 3-hydroxyacyl-CoA dehydrogenase / enoyl-CoA hydratase / 3-hydroxybutyryl-CoA epimerase: MACH21_09690.
(2S,3S)-3-Hydroxy-2-methylbutanoyl-CoA <=> 2-Methylbut-2-enoyl-CoA. (2S,3S)-3-Hydroxy-2-methylbutanoyl-CoA <=> 2-Methylbut-2-enoyl-CoA + H2O (R04204, EC 4.2.1.17). Catalysed by 3-hydroxyacyl-CoA dehydrogenase / enoyl-CoA hydratase / 3-hydroxybutyryl-CoA epimerase: MACH21_09690.
2-Octaprenyl-6-methoxy-1,4-benzoquinone <=> 2-Octaprenyl-3-methyl-6-methoxy-1,4-benzoquinone. 2-Octaprenyl-6-methoxy-1,4-benzoquinone + S-Adenosyl-L-methionine <=> 2-Octaprenyl-3-methyl-6-methoxy-1,4-benzoquinone + S-Adenosyl-L-homocysteine (R04990). Catalysed by demethylmenaquinone methyltransferase / 2-methoxy-6-polyprenyl-1,4-benzoquinol methylase: ubiE.
2-Octaprenyl-3-methyl-5-hydroxy-6-methoxy-1,4-benzoquinone <=> Ubiquinone-8. 2-Octaprenyl-3-methyl-5-hydroxy-6-methoxy-1,4-benzoquinone + S-Adenosyl-L-methionine <=> Ubiquinone-8 + S-Adenosyl-L-homocysteine (R05614, EC 2.1.1.64). Catalysed by 2-polyprenyl-6-hydroxyphenyl methylase / 3-demethylubiquinone-9 3-methyltransferase: ubiG.
Protochlorophyllide <=> Divinylprotochlorophyllide. Divinylprotochlorophyllide + 2 H+ <=> Protochlorophyllide (R06271). Catalysed by divinyl protochlorophyllide a 8-vinyl-reductase: bchJ (MACH21_24670).
Chlorophyllide <=> Protochlorophyllide. Chlorophyllide + Oxidized ferredoxin + 2 ADP + 2 Orthophosphate <=> Protochlorophyllide + Reduced ferredoxin + 2 ATP + 2 H2O (R06282, EC 1.3.7.7). Catalysed by light-independent protochlorophyllide reductase subunit L: bchL (MACH21_33010); light-independent protochlorophyllide reductase subunit N: bchN (MACH21_32970); light-independent protochlorophyllide reductase subunit B: bchB (MACH21_32980).
Chlorophyllide <=> Chlorophyll a. Chlorophyllide + Phytyl diphosphate <=> Chlorophyll a + Diphosphate (R06284, EC 2.5.1.62). Catalysed by chlorophyll/bacteriochlorophyll a synthase: bchG (MACH21_32930).
Chlorophyllide b <=> Chlorophyll b. Chlorophyllide b + Phytyl diphosphate <=> Chlorophyll b + Diphosphate (R09067, EC 2.5.1.62). Catalysed by chlorophyll/bacteriochlorophyll a synthase: bchG.
Chlorophyllide <=> 3-Vinylbacteriochlorophyllide a. Chlorophyllide + 2 Reduced ferredoxin + ATP + H2O + 2 H+ <=> 3-Vinylbacteriochlorophyllide a + 2 Oxidized ferredoxin + ADP + Orthophosphate (R09053, EC 1.3.7.15). Catalysed by 3,8-divinyl chlorophyllide a/chlorophyllide a reductase subunit X: bchX (MACH21_32790); 3,8-divinyl chlorophyllide a/chlorophyllide a reductase subunit Y: bchY (MACH21_32800); 3,8-divinyl chlorophyllide a/chlorophyllide a reductase subunit Z: bchZ (MACH21_32810).
3-Vinylbacteriochlorophyllide a <=> 3-Hydroxyethylbacteriochlorophyllide a. 3-Vinylbacteriochlorophyllide a + H2O <=> 3-Hydroxyethylbacteriochlorophyllide a (R09054, EC 4.2.1.165). Catalysed by 3-vinyl bacteriochlorophyllide hydratase: bchF (MACH21_32960).
3-Hydroxyethylbacteriochlorophyllide a <=> Bacteriochlorophyllide a. 3-Hydroxyethylbacteriochlorophyllide a + NAD+ <=> Bacteriochlorophyllide a + NADH + H+ (R09055, EC 1.1.1.396). Catalysed by bacteriochlorophyllide a dehydrogenase: bchC (MACH21_32780).
Bacteriochlorophyllide a <=> Geranylgeranyl bacteriochlorophyllide a. Geranylgeranyl diphosphate + Bacteriochlorophyllide a <=> Geranylgeranyl bacteriochlorophyllide a + Diphosphate (R11514, EC 2.5.1.133). Catalysed by chlorophyll/bacteriochlorophyll a synthase: bchG.
Chlorophyllide <=> 3-Hydroxyethylchlorophyllide a. Chlorophyllide + H2O <=> 3-Hydroxyethylchlorophyllide a (R09059, EC 4.2.1.165). Catalysed by 3-vinyl bacteriochlorophyllide hydratase: bchF.
3-Hydroxyethylchlorophyllide a <=> 3-Hydroxyethylbacteriochlorophyllide a. 3-Hydroxyethylchlorophyllide a + 2 Reduced ferredoxin + ATP + H2O + 2 H+ <=> 3-Hydroxyethylbacteriochlorophyllide a + 2 Oxidized ferredoxin + ADP + Orthophosphate (R09060, EC 1.3.7.15). Catalysed by 3,8-divinyl chlorophyllide a/chlorophyllide a reductase subunit X: bchX; 3,8-divinyl chlorophyllide a/chlorophyllide a reductase subunit Y: bchY; 3,8-divinyl chlorophyllide a/chlorophyllide a reductase subunit Z: bchZ.
meso-2,3-Butanediol <=> (R)-Acetoin. meso-2,3-Butanediol + NAD+ <=> (R)-Acetoin + NADH + H+ (R10505, EC 1.1.1.-). Catalysed by meso-butanediol dehydrogenase / (S,S)-butanediol dehydrogenase / diacetyl reductase: MACH21_07180, MACH21_19250.
Bacteriochlorophyll a <=> Geranylgeranyl bacteriochlorophyllide a. Bacteriochlorophyll a + 3 NADP+ <=> Geranylgeranyl bacteriochlorophyllide a + 3 NADPH + 3 H+ (R11226, EC 1.3.1.111). Catalysed by geranylgeranyl diphosphate/geranylgeranyl-bacteriochlorophyllide a reductase: bchP.
UDP-glucose <=> D-Glucose 1-phosphate. UTP + D-Glucose 1-phosphate <=> Diphosphate + UDP-glucose (R00289, EC 2.7.7.9). Catalysed by UTP--glucose-1-phosphate uridylyltransferase: gtaB (MACH21_11480), galU (MACH21_32410).
D-Fructose <=> D-Fructose 6-phosphate. ATP + D-Fructose <=> ADP + D-Fructose 6-phosphate (R00760, EC 2.7.1.4). Catalysed by fructokinase: MACH21_20220.
Sucrose <=> D-Fructose. Sucrose + H2O <=> D-Fructose + D-Glucose (R00801, EC 3.2.1.20). Catalysed by alpha-glucosidase: aglA (MACH21_14070).
Prephytoene diphosphate <=> all-trans-Phytoene + Diphosphate (R07270, EC 2.5.1.32). Catalysed by 15-cis-phytoene synthase: crtB.
Enzyme N6-(dihydrolipoyl)lysine + NAD+ <=> Enzyme N6-(lipoyl)lysine + NADH + H+ (R07618, EC 1.8.1.4). Catalysed by dihydrolipoyl dehydrogenase: lpdA, MACH21_17480.

Other genes on the map:
ppdK (MACH21_20750): pyruvate, phosphate dikinase [K01006; EC 2.7.9.1]
plsX (MACH21_18030): phosphate acyltransferase [K03621; EC 2.3.1.274]

Name of this pathway: Biosynthesis of secondary metabolites - Roseicyclus marinus
KEGG pathway rmai01110

Modules complete in this genome:
Valine/isoleucine biosynthesis, pyruvate => valine / 2-oxobutanoate => isoleucine (M00019)
Cysteine biosynthesis, serine => cysteine (M00021)
Shikimate pathway, phosphoenolpyruvate + erythrose-4P => chorismate (M00022)
Tryptophan biosynthesis, chorismate => tryptophan (M00023)
Phenylalanine biosynthesis, chorismate => phenylpyruvate => phenylalanine (M00024)
C10-C20 isoprenoid biosynthesis, bacteria (M00364)
Tyrosine biosynthesis, chorismate => arogenate => tyrosine (M00040)
C5 isoprenoid biosynthesis, non-mevalonate pathway (M00096)
Lycopene biosynthesis, geranylgeranyl-PP => lycopene (M00097)
Leucine biosynthesis, 2-oxoisovalerate => 2-oxoisocaproate (M00432)
dTDP-L-Rha biosynthesis, Glc-1P => dTDP-L-Rha (M00793)
Spirilloxanthin biosynthesis, bacteria, lycopene => spirilloxanthin (M01039)

Related pathways:
Glycolysis / Gluconeogenesis; Citrate cycle (TCA cycle); Pentose phosphate pathway; Ascorbate and aldarate metabolism; Mycolic acid biosynthesis; Ubiquinone and other terpenoid-quinone biosynthesis; Arginine biosynthesis; Purine metabolism; Alanine, aspartate and glutamate metabolism; Glycine, serine and threonine metabolism; Monobactam biosynthesis; Cysteine and methionine metabolism; Valine, leucine and isoleucine degradation; Valine, leucine and isoleucine biosynthesis; Lysine biosynthesis; Carbapenem biosynthesis; Histidine metabolism; Tryptophan metabolism; Phenylalanine, tyrosine and tryptophan biosynthesis; Novobiocin biosynthesis; Phenazine biosynthesis; Phosphonate and phosphinate metabolism; Cyanoamino acid metabolism; Starch and sucrose metabolism; Streptomycin biosynthesis; Polyketide sugar unit biosynthesis; Acarbose and validamycin biosynthesis; Glycerophospholipid metabolism; Glyoxylate and dicarboxylate metabolism; Butanoate metabolism; Riboflavin metabolism; Pantothenate and CoA biosynthesis; Porphyrin metabolism; Terpenoid backbone biosynthesis; Carotenoid biosynthesis; Biosynthesis of various plant secondary metabolites
